SRR9220169.asm1 (Gibbons-Lab/2021_microbiome_course_data): Reactions with no subsystem
Organism: an organism or community that the file does not name
44 reactions and 29 genes.

1. Aryl alcohol dehydrogenase
   NADH + Phenylacetaldehyde <-> NAD+ + Phenylethyl alcohol  (cytosol)
   Genes: k141_52_12

2. Phosphoribosylaminoimidazole carboxylase
   5-amino-1-(5-phospho-D-ribosyl)imidazole + ATP + CO2 + H2O -> 5-Carboxyamino-1-(5-phospho-D-ribosyl)imidazole + ADP + 2 H+ + Phosphate  (cytosol)
   Genes: k141_51_31

3. Phosphoribosylaminoimidazole carboxymutase
   5-Carboxyamino-1-(5-phospho-D-ribosyl)imidazole -> 5-amino-1-(5-phospho-D-ribosyl)imidazole-4-carboxylate  (cytosol)
   Genes: k141_51_30

4. Arginine deiminase
   L-Arginine + H2O -> L-Citrulline + H+ + Ammonia  (cytosol)
   Genes: k141_43_48

5. Carbamate kinase
   ATP + CO2 + Ammonia -> ADP + Carbamoyl phosphate + H+  (cytosol)
   Genes: k141_43_50

6. CTP synthase (NH3)
   ATP + Ammonia + UTP -> ADP + CTP + H+ + Phosphate  (cytosol)
   Genes: k141_0_161

7. Biomass reaction
   0.000223 10-Formyltetrahydrofolate + 0.513689 L-Alanine + 0.000223 S-Adenosyl-L-methionine + 0.295792 L-Arginine + 0.241055 L-Asparagine + 0.241055 L-Aspartate + 54.1248 ATP + 0.005205 Calcium + 0.005205 Chloride + 0.000576 CoA + 0.0001 Co2+ + 0.133508 CTP + 0.000709 Copper + 0.09158 L-Cysteine + 0.026166 DATP + 0.027017 DCTP + 0.027017 DGTP + 0.026166 DTTP + 0.000223 FAD + 0.006715 Fe2+ + 0.007808 Iron (Fe3+) + 0.26316 L-Glutamine + 0.26316 L-Glutamate + 0.612638 Glycine + 0.215096 GTP + 48.6015 H2O + 0.094738 L-Histidine + 0.290529 L-Isoleucine + 0.195193 Potassium + 0.450531 L-Leucine + 0.343161 L-Lysine + 0.153686 L-Methionine + 0.008675 Magnesium + 0.000223 5,10-Methylenetetrahydrofolate + 0.000691 Manganese + 0.0001 Menaquinol 8 + 0.001831 NAD+ + 0.000447 NADP+ + 0.185265 L-Phenylalanine + 0.221055 L-Proline + 0.000223 Pyridoxal 5'-phosphate + 0.000223 Riboflavin C17H20N4O6 + 0.215792 L-Serine + 0.004338 Sulfate + 0.000223 5,6,7,8-Tetrahydrofolate + 0.000223 Thiamine diphosphate + 0.253687 L-Threonine + 0.056843 L-Tryptophan + 0.137896 L-Tyrosine + 0.1 Undecaprenyl-diphospho-N-acetylmuramoyl-(N-acetylglucosamine)-L-ala-D-glu-meso-2,6-diaminopimeloyl-D-ala-D-ala + 0.144104 UTP + 0.423162 L-Valine + 0.000341 Zinc -> 53.95 ADP + 53.95 H+ + 53.9457 Phosphate + 0.773903 Diphosphate  (cytosol)

8. Cysteine lyase (nadph)
   L-Cysteine + H+ + NADPH -> L-Alanine + Hydrogen sulfide + NADP+  (cytosol)
   Genes: k141_9_35
   MetaNetX MNXR97005

9. DCMP deaminase
   DCMP + H2O -> DUMP + Ammonia  (cytosol)
   Genes: k141_20_22

10. Diaminohydroxyphosphoribosylaminopyrimidine deaminase
   2 5 Diamino 6 hydroxy 4 5 phosphoribosylamino pyrimidine + H2O -> 5-Amino-6-(5'-phosphoribosylamino)uracil + Ammonia  (cytosol)
   Genes: k141_37_57

11. FGFT
   N2-Formyl-N1-(5-phospho-D-ribosyl)glycinamide + 2 H+ + 5,6,7,8-Tetrahydrofolate -> N1-(5-Phospho-D-ribosyl)glycinamide + H2O + 5,10-Methenyltetrahydrofolate  (cytosol)
   Genes: k141_51_40

12. Fumarate reductase NADH
   Fumarate + H+ + NADH -> NAD+ + Succinate  (cytosol)
   Genes: k141_29_323

13. Aldose 1 epimerase
   D-Galactose <-> Alpha D galactose  (cytosol)
   Genes: k141_32_41

14. Galactokinase
   Alpha D galactose + ATP -> ADP + Alpha-D-Galactose 1-phosphate + H+  (cytosol)
   Genes: k141_32_42

15. Glutamine synthetase
   ATP + L-Glutamate + Ammonia -> ADP + L-Glutamine + Phosphate  (cytosol)
   Genes: k141_0_164

16. Glutamyl tRNA synthetase
   ATP + L-Glutamate + TRNA (Glu) -> AMP + L-Glutamyl-tRNA(Glu) + Diphosphate  (cytosol)
   Genes: k141_25_71

17. Glutaredoxin reductase, EC 1.8.4.2
   Glutaredoxin (oxidized) + 2 Reduced glutathione -> Glutaredoxin (reduced) + Oxidized glutathione  (cytosol)
   MetaNetX MNXR100431

18. Carboxylic acid dissociation
   H+ + Bicarbonate <-> Carbonic acid  (cytosol)
   Genes: none (spontaneous)
   MetaNetX MNXR138494

19. Malolactic enzyme
   H+ + L-Malate -> CO2 + L-Lactate  (cytosol)
   Genes: k141_0_116

20. 2C-methyl-D-erythritol 2,4 cyclodiphosphate dehydratase (FRDX)
   2-C-methyl-D-erythritol 2,4-cyclodiphosphate + 2 Reduced ferredoxin + H+ -> 2 Oxidized ferredoxin + 1-hydroxy-2-methyl-2-(E)-butenyl 4-diphosphate + H2O  (cytosol)

21. NADH peroxidase, EC 1.11.1.1
   Hydrogen peroxide + H+ + NADH -> 2 H2O + NAD+  (cytosol)
   Genes: k141_9_147 or (k141_6_3 and k141_6_4)
   Rhea 18509, 18510; KEGG R00090; MetaNetX MNXR101879

22. NADH oxidase, EC 1.6.3.1, 1.6.3.3
   H+ + NADH + O2 -> Hydrogen peroxide + NAD+  (cytosol)
   Genes: k141_25_52 or k141_34_48 or k141_9_147
   Rhea 11264, 11265; KEGG R07171; MetaNetX MNXR102010

23. Naphthoate synthase a
   H+ + O-Succinylbenzoyl-CoA -> 1,4-Dihydroxy-2-naphthoyl-CoA + H2O  (cytosol)
   Genes: k141_9_8

24. Naphthoate synthase b
   1,4-Dihydroxy-2-naphthoyl-CoA + H2O -> CoA + 1,4-Dihydroxy-2-naphthoate + H+  (cytosol)

25. 1 4 dihydroxy 2 naphthoate octaprenyltransferase
   1,4-Dihydroxy-2-naphthoate + NAD+ + All-trans-Octaprenyl diphosphate -> 2-Demethylmenaquinone 8 + CO2 + NADH + Diphosphate  (cytosol)
   Genes: k141_25_10

26. Ornithine cyclodeaminase
   L Ornithine -> H+ + Ammonia + L-Proline  (cytosol)
   Genes: k141_0_109

27. PDC
   2-(alpha-Hydroxyethyl)thiamine diphosphate <-> Acetaldehyde + Thiamine diphosphate  (cytosol)

28. Pyruvate acetaldehydetransferase (decarboxylating)
   2 H+ + Pyruvate + Thiamine diphosphate -> 2-(alpha-Hydroxyethyl)thiamine diphosphate + CO2  (cytosol)
   Genes: k141_36_25

29. 2-aceto-2-hydroxybutanoate synthase
   2-(alpha-Hydroxyethyl)thiamine diphosphate + 2-Oxobutanoate -> (S)-2-Aceto-2-hydroxybutanoate + H+ + Thiamine diphosphate  (cytosol)
   Genes: k141_36_25

30. Acetolactate synthase
   2-(alpha-Hydroxyethyl)thiamine diphosphate + Pyruvate -> (S)-2-Acetolactate + H+ + Thiamine diphosphate  (cytosol)
   Genes: k141_36_25

31. Prenyl transferase
   Farnesyl diphosphate + 4 Isopentenyl diphosphate -> All-trans-Heptaprenyl diphosphate + 4 Diphosphate  (cytosol)
   Genes: k141_25_16

32. Thymidine kinase GTPThymidine
   GTP + Thymidine -> DTMP + GDP + H+  (cytosol)
   Genes: k141_29_185

33. Aromatic amino acid aminotransferase tyrosine
   4-Methyl-2-oxopentanoate + L-Tyrosine <-> 3-(4-Hydroxyphenyl)pyruvate + L-Leucine  (cytosol)
   Genes: k141_37_139

34. Aromatic amino acid aminotransferase tyrosine
   (S)-3-Methyl-2-oxopentanoate + L-Tyrosine <-> 3-(4-Hydroxyphenyl)pyruvate + L-Isoleucine  (cytosol)
   Genes: k141_37_139

35. Aromatic amino acid aminotransferase tyrosine
   Phenylpyruvate + L-Tyrosine <-> 3-(4-Hydroxyphenyl)pyruvate + L-Phenylalanine  (cytosol)
   Genes: k141_37_139

36. Aromatic amino acid aminotransferase tyrosine
   Indolepyruvate + L-Tyrosine <-> 3-(4-Hydroxyphenyl)pyruvate + L-Tryptophan  (cytosol)
   Genes: k141_37_139

37. Aromatic amino acid aminotransferase phenylalanine
   Indolepyruvate + L-Phenylalanine <-> Phenylpyruvate + L-Tryptophan  (cytosol)
   Genes: k141_37_139

38. Aromatic amino acid aminotransferase phenylalanine
   4-Methyl-2-oxopentanoate + L-Phenylalanine <-> L-Leucine + Phenylpyruvate  (cytosol)
   Genes: k141_37_139

39. Aromatic amino acid aminotransferase tryptophan
   4-Methyl-2-oxopentanoate + L-Tryptophan <-> Indolepyruvate + L-Leucine  (cytosol)
   Genes: k141_37_139

40. Aromatic amino acid aminotransferase tryptophan
   (S)-3-Methyl-2-oxopentanoate + L-Tryptophan <-> L-Isoleucine + Indolepyruvate  (cytosol)
   Genes: k141_37_139

41. Aromatic amino acid aminotransferase phenylalanine
   (S)-3-Methyl-2-oxopentanoate + L-Phenylalanine <-> L-Isoleucine + Phenylpyruvate  (cytosol)
   Genes: k141_37_139

42. L-phenylalanine oxidoreductase (decarboxylating)
   O2 + L-Phenylalanine -> CO2 + H2O + 2 Phenylacetamide  (cytosol)

43. Amidase
   H2O + 2 Phenylacetamide -> H+ + Ammonia + Phenylacetic acid  (cytosol)
   Genes: k141_9_44

44. Anthranilate synthase (NH3)
   Chorismate + Ammonia -> Anthranilate + H2O + Pyruvate  (cytosol)

Genes: k141_52_12, k141_36_25, k141_51_31, k141_51_30, k141_9_44, k141_43_48, k141_43_50, k141_0_161, k141_9_35, k141_20_22, k141_25_10, k141_37_57, k141_51_40, k141_29_323, k141_32_42, k141_32_41, k141_0_164, k141_25_71, k141_0_116, k141_9_147, k141_6_3, k141_6_4, k141_25_52, k141_34_48, k141_9_8, k141_0_109, k141_25_16, k141_29_185, k141_37_139